One subsystem of Path2Models BMID000000142477, a genome-scale metabolic model of Sulfolobus islandicus (strain REY15A): 4 reactions and 10 genes.
The model assigns no subsystems; reactions are grouped by the KEGG pathway of their KEGG reaction, so a group may be only a fragment of its pathway. Arrows are two-way because the pipeline did not curate directions.

1. Acetyl-CoA:acetyl-CoA C-acetyltransferase, EC 2.3.1.16, 2.3.1.9
   CoA + acetoacetyl-CoA(4-) <=> 2 acetyl-CoA(4-)  (intracellular)
   Genes: SIRE_RS00875 or SIRE_RS01475 or SIRE_RS03625 or SIRE_RS03630 or SIRE_RS11810 or SIRE_RS13030

2. Indole-3-acetamide amidohydrolase, EC 3.5.1.4
   H2O + indole-3-acetamide <=> NH4(+) + indole-3-acetate  (intracellular)
   Genes: SIRE_RS01750

3. (S)-3-Hydroxybutanoyl-CoA hydro-lyase, EC 4.2.1.-, 4.2.1.116, 4.2.1.17, 4.2.1.55
   H2O + crotonoyl-CoA(4-) <=> (S)-3-hydroxybutanoyl-CoA(4-)  (intracellular)
   Genes: SIRE_RS01545

4. (S)-3-Hydroxybutanoyl-CoA:NAD+ oxidoreductase, EC 1.1.1.157, 1.1.1.211, 1.1.1.35
   H(+) + NADH(2-) + acetoacetyl-CoA(4-) <=> (S)-3-hydroxybutanoyl-CoA(4-) + NAD(+)  (intracellular)
   Genes: SIRE_RS01545 or SIRE_RS11400 or SIRE_RS11820

Genes: SIRE_RS00875, SIRE_RS01475, SIRE_RS03625, SIRE_RS03630, SIRE_RS11810, SIRE_RS13030, SIRE_RS01750, SIRE_RS01545, SIRE_RS11400, SIRE_RS11820

Subsystem: Tryptophan metabolism